Organism: Bos taurus
Category: Metabolic

Description:
A triglyceride (TG, triacylglycerol, TAG, or triacylglyceride) is an ester derived from glycerol and three fatty acids. Triglycerides are the main constituents of body fat in humans and other animals, as well as vegetable fat. They are also present in the blood to enable the bidirectional transference of adipose fat and blood glucose from the liver, and are a major component of human skin oils (Wikipedia). De novo biosynthesis of triglycerides is also known as the phosphatidic acid pathway, and it is mainly associated with the liver and adipose tissue. All membrane-localized enzymes are coloured dark green in the image. First, dihydroxyacetone phosphate (or glycerone phosphate) from glycolysis is used by the cytosolic enzyme glycerol-3-phosphate dehydrogenase [NAD(+)] to synthesize sn-glycerol 3-phosphate. Second, the mitochondrial outer membrane enzyme glycerol-3-phosphate acyltransferase esterifies an acyl-group to the sn-1 position of sn-glycerol 3-phosphate to form 1-acyl-sn-glycerol 3-phosphate (lysophosphatidic acid or LPA). The next three steps are localized to the endoplasmic reticulum membrane. The enzyme 1-acyl-sn-glycerol-3-phosphate acyltransferase converts LPA into phosphatidic acid (1,2-diacyl-sn-glycerol 3-phosphate) by esterifying an acyl-group to the sn-2 position of the glycerol backbone. Next, magnesium-dependent phosphatidate phosphatase catalyzes the conversion of phosphatidic acid into diacylglycerol. Last, the enzyme diacylglycerol O-acyltransferase synthesizes triacylglycerol from diacylglycerol and a fatty acyl-CoA.

Steps:
1. NADH + Dihydroxyacetone phosphate + Hydrogen Ion => NAD + Glycerol 3-phosphate; catalyst: Glycerol-3-phosphate dehydrogenase [NAD(+)], cytoplasmic (GPD1)
2. Gondoyl-CoA + Glycerol 3-phosphate => Coenzyme A + LPA(20:1(11Z)/0:0); catalyst: Dihydroxyacetone phosphate acyltransferase (GNPAT)
3. Transport: LPA(20:1(11Z)/0:0) [Mitochondrial Outer Membrane] => LPA(20:1(11Z)/0:0) [Endoplasmic Reticulum Membrane]
4. LPA(20:1(11Z)/0:0) + Arachidonyl-CoA => Coenzyme A + PA(20:1(11Z)/20:4(5Z,8Z,11Z,14Z)); catalyst: 1-acyl-sn-glycerol-3-phosphate acyltransferase alpha (AGPAT1)
5. Water + PA(20:1(11Z)/20:4(5Z,8Z,11Z,14Z)) => DG(20:1(11Z)/20:4(5Z,8Z,11Z,14Z)/0:0) + Phosphate; catalyst: Lipin 1 (LPIN1)
6. DG(20:1(11Z)/20:4(5Z,8Z,11Z,14Z)/0:0) + Arachidonyl-CoA => Coenzyme A + TG(20:1(11Z)/20:4(5Z,8Z,11Z,14Z)/20:4(5Z,8Z,11Z,14Z))[iso3]; catalyst: Diacylglycerol O-acyltransferase 1 (DGAT1)

Linked pathways:
Glycolysis via Dihydroxyacetone phosphate

Proteins:
Glycerol-3-phosphate dehydrogenase [NAD(+)], cytoplasmic (GPD1, Q5EA88); Dihydroxyacetone phosphate acyltransferase (GNPAT, A4IF87); Lipin 1 (LPIN1, E1BPE8); Diacylglycerol O-acyltransferase 1 (DGAT1, Q8MK44); 1-acyl-sn-glycerol-3-phosphate acyltransferase alpha (AGPAT1, Q95JH2)

Metabolites:
Arachidonyl-CoA; Coenzyme A; DG(20:1(11Z)/20:4(5Z,8Z,11Z,14Z)/0:0); Dihydroxyacetone phosphate; Glycerol 3-phosphate; Gondoyl-CoA; Hydrogen Ion; LPA(20:1(11Z)/0:0); NAD; NADH; PA(20:1(11Z)/20:4(5Z,8Z,11Z,14Z)); Phosphate; TG(20:1(11Z)/20:4(5Z,8Z,11Z,14Z)/20:4(5Z,8Z,11Z,14Z))[iso3]; Water

Pathway: De Novo Triacylglycerol Biosynthesis TG(20:1(11Z)/20:4(5Z,8Z,11Z,14Z)/20:4(5Z,8Z,11Z,14Z)) (SMP0076393, PW077409)